Membrane Lipid Metabolism in Escherichia coli str. K-12 substr. MG1655
Subsystem of reducedModel-iJO-EX_xyl-D(e)-anaerobic (zakandrewking/optSwap), a genome-scale metabolic model of Escherichia coli str. K-12 substr. MG1655. It holds 41 reactions and 15 genes.

reaction | equation | compartment | EC | gene rule | PMID
ACACT8r: acetyl-CoA acyltransferase (hexadecanoyl-CoA), (r) | 3-Oxooctadecanoyl-CoA + CoA <-> Acetyl-CoA + Palmitoyl-CoA (n-C16:0CoA) | cytosol | - | fadI or fadA | -
ACACT1r: acetyl-CoA C-acetyltransferase | 2 Acetyl-CoA <-> Acetoacetyl-CoA + CoA | cytosol | 2.3.1.9 | atoB or fadI or fadA | -
HACD1: 3-hydroxyacyl-CoA dehydrogenase (acetoacetyl-CoA) | Acetoacetyl-CoA + H+ + NADH <-> (S)-3-Hydroxybutanoyl-CoA + NAD+ | cytosol | 1.1.1.35 | fadB or fadJ | -
ECOAH1: 3-hydroxyacyl-CoA dehydratase (3-hydroxybutanoyl-CoA) | (S)-3-Hydroxybutanoyl-CoA <-> Crotonoyl-CoA + H2O | cytosol | 4.2.1.150, 4.2.1.17, 4.2.1.55 | fadB or fadJ | -
ACOAD1f: acyl-CoA dehydrogenase (butanoyl-CoA) | Butanoyl-CoA + FAD <-> Crotonoyl-CoA + FADH2 | cytosol | 1.3.3.6, 1.3.8.1, 1.3.8.7 | fadE | -
ACACT2r: acetyl-CoA C-acyltransferase (butanoyl-CoA) (r) | Acetyl-CoA + Butanoyl-CoA <-> 3-Oxohexanoyl-CoA + CoA | cytosol | 2.3.1.16, 2.3.1.9 | fadI or fadA | -
HACD2: 3-hydroxyacyl-CoA dehydrogenase (3-oxohexanoyl-CoA) | 3-Oxohexanoyl-CoA + H+ + NADH <-> (S)-3-Hydroxyhexanoyl-CoA + NAD+ | cytosol | 1.1.1.211, 1.1.1.35 | fadB or fadJ | -
ECOAH2: 3-hydroxyacyl-CoA dehydratase (3-hydroxyhexanoyl-CoA) | (S)-3-Hydroxyhexanoyl-CoA <-> H2O + trans-Hex-2-enoyl-CoA | cytosol | 4.2.1.17, 4.2.1.74 | fadB or fadJ | -
ACOAD2f: acyl-CoA dehydrogenase (hexanoyl-CoA) | FAD + Hexanoyl-CoA (n-C6:0CoA) <-> FADH2 + trans-Hex-2-enoyl-CoA | cytosol | 1.3.99.3 | fadE | -
ACACT3r: acetyl-CoA C-acyltransferase (hexanoyl-CoA) (r) | Acetyl-CoA + Hexanoyl-CoA (n-C6:0CoA) <-> 3-Oxooctanoyl-CoA + CoA | cytosol | 2.3.1.9 | fadI or fadA | -
HACD3: 3-hydroxyacyl-CoA dehydrogenase (3-oxooctanoyl-CoA) | 3-Oxooctanoyl-CoA + H+ + NADH <-> (S)-3-Hydroxyoctanoyl-CoA + NAD+ | cytosol | 1.1.1.211, 1.1.1.35 | fadB or fadJ | -
ECOAH3: 3-hydroxyacyl-CoA dehydratase (3-hydroxyoctanoyl-CoA) | (S)-3-Hydroxyoctanoyl-CoA <-> H2O + trans-Oct-2-enoyl-CoA | cytosol | 4.2.1.17, 4.2.1.74 | fadB or fadJ | -
ACOAD3f: acyl-CoA dehydrogenase (octanoyl-CoA) | FAD + Octanoyl-CoA (n-C8:0CoA) <-> FADH2 + trans-Oct-2-enoyl-CoA | cytosol | 1.3.3.6, 1.3.8.7, 1.3.8.8 | fadE | -
ACACT4r: acetyl-CoA C-acyltransferase (octanoyl-CoA) (r) | Acetyl-CoA + Octanoyl-CoA (n-C8:0CoA) <-> 3-Oxodecanoyl-CoA + CoA | cytosol | 2.3.1.16, 2.3.1.9 | fadI or fadA | -
HACD4: 3-hydroxyacyl-CoA dehydrogenase (3-oxodecanoyl-CoA) | 3-Oxodecanoyl-CoA + H+ + NADH <-> (S)-3-Hydroxydecanoyl-CoA + NAD+ | cytosol | 1.1.1.211, 1.1.1.35 | fadB or fadJ | -
ECOAH4: 3-hydroxyacyl-CoA dehydratase (3-hydroxydecanoyl-CoA) | (S)-3-Hydroxydecanoyl-CoA <-> trans-Dec-2-enoyl-CoA + H2O | cytosol | 4.2.1.17, 4.2.1.74 | fadB or fadJ | -
ACOAD4f: acyl-CoA dehydrogenase (decanoyl-CoA) | Decanoyl-CoA (n-C10:0CoA) + FAD <-> trans-Dec-2-enoyl-CoA + FADH2 | cytosol | 1.3.99.3 | fadE | -
ACACT5r: acetyl-CoA C-acyltransferase (decanoyl-CoA) (r) | Acetyl-CoA + Decanoyl-CoA (n-C10:0CoA) <-> 3-Oxododecanoyl-CoA + CoA | cytosol | 2.3.1.9 | fadI or fadA | -
HACD5: 3-hydroxyacyl-CoA dehydrogenase (3-oxododecanoyl-CoA) | 3-Oxododecanoyl-CoA + H+ + NADH <-> (S)-3-Hydroxydodecanoyl-CoA + NAD+ | cytosol | 1.1.1.211, 1.1.1.35 | fadB or fadJ | -
ECOAH5: 3-hydroxyacyl-CoA dehydratase (3-hydroxydodecanoyl-CoA) | (S)-3-Hydroxydodecanoyl-CoA <-> trans-Dodec-2-enoyl-CoA + H2O | cytosol | 4.2.1.17, 4.2.1.74 | fadB or fadJ | -
ACOAD5f: acyl-CoA dehydrogenase (dodecanoyl-CoA) | Dodecanoyl-CoA (n-C12:0CoA) + FAD <-> trans-Dodec-2-enoyl-CoA + FADH2 | cytosol | 1.3.3.6, 1.3.8.7, 1.3.8.8 | fadE | -
ACACT6r: acetyl-CoA C-acyltransferase (dodecanoyl-CoA) (r) | Acetyl-CoA + Dodecanoyl-CoA (n-C12:0CoA) <-> 3-Oxotetradecanoyl-CoA + CoA | cytosol | 2.3.1.16, 2.3.1.9 | fadI or fadA | -
HACD6: 3-hydroxyacyl-CoA dehydrogenase (3-oxotetradecanoyl-CoA) | 3-Oxotetradecanoyl-CoA + H+ + NADH <-> (S)-3-Hydroxytetradecanoyl-CoA + NAD+ | cytosol | 1.1.1.211, 1.1.1.35 | fadB or fadJ | -
ECOAH6: 3-hydroxyacyl-CoA dehydratase (3-hydroxytetradecanoyl-CoA) | (S)-3-Hydroxytetradecanoyl-CoA <-> H2O + trans-Tetradec-2-enoyl-CoA | cytosol | 4.2.1.17, 4.2.1.74 | fadB or fadJ | -
ACOAD6f: acyl-CoA dehydrogenase (tetradecanoyl-CoA) | FAD + Tetradecanoyl-CoA (n-C14:0CoA) <-> FADH2 + trans-Tetradec-2-enoyl-CoA | cytosol | 1.3.3.6, 1.3.8.7, 1.3.8.8 | fadE | -
CTECOAI6: 3-cis-2-trans-enoyl-CoA isomerase | Tetradecenoyl-CoA (n-C14:1CoA) <-> trans-Tetradec-2-enoyl-CoA | cytosol | 5.3.3.8 | fadB | -
ACACT7r: acetyl-CoA C-acyltransferase (tetradecanoyl-CoA) (r) | Acetyl-CoA + Tetradecanoyl-CoA (n-C14:0CoA) <-> 3-Oxohexadecanoyl-CoA + CoA | cytosol | 2.3.1.155, 2.3.1.16, 2.3.1.9 | fadI or fadA | -
HACD7: 3-hydroxyacyl-CoA dehydrogenase (3-oxohexadecanoyl-CoA) | 3-Oxohexadecanoyl-CoA + H+ + NADH <-> (S)-3-Hydroxyhexadecanoyl-CoA + NAD+ | cytosol | 1.1.1.211, 1.1.1.35 | fadB or fadJ | -
ECOAH7: 3-hydroxyacyl-CoA dehydratase (3-hydroxyhexadecanoyl-CoA) | (S)-3-Hydroxyhexadecanoyl-CoA <-> H2O + trans-Hexadec-2-enoyl-CoA | cytosol | 4.2.1.17, 4.2.1.74 | fadB or fadJ | -
ACOAD7f: acyl-CoA dehydrogenase (hexadecanoyl-CoA) | FAD + Palmitoyl-CoA (n-C16:0CoA) <-> FADH2 + trans-Hexadec-2-enoyl-CoA | cytosol | 1.3.3.6, 1.3.8.7, 1.3.8.8 | fadE | -
CTECOAI7: 3-cis-2-trans-enoyl-CoA isomerase | Hexadecenoyl-CoA (n-C16:1CoA) <-> trans-Hexadec-2-enoyl-CoA | cytosol | 5.3.3.8 | fadB | -
ACCOAC: acetyl-CoA carboxylase | Acetyl-CoA + ATP + Bicarbonate -> ADP + H+ + Malonyl-CoA + Phosphate | cytosol | 6.4.1.2 | accA and accD and accB and accC | -
MCOATA: Malonyl-CoA-ACP transacylase | acyl carrier protein + Malonyl-CoA -> CoA + Malonyl-[acyl-carrier protein] | cytosol | 2.3.1.-, 2.3.1.0, 2.3.1.39 | acpP and fabD | -
KAS14: beta-ketoacyl-ACP synthase | Acetyl-ACP + H+ + Malonyl-[acyl-carrier protein] -> acyl carrier protein + Acetoacetyl-ACP + CO2 | cytosol | 2.3.1.-, 2.3.1.179, 2.3.1.180 | fabB or fabF | -
ACOATA: Acetyl-CoA ACP transacylase | acyl carrier protein + Acetyl-CoA <-> Acetyl-ACP + CoA | cytosol | 2.3.1.-, 2.3.1.179, 2.3.1.180 | acpP and fabH | -
KAS15: beta-ketoacyl-ACP synthase (2) | Acetyl-CoA + H+ + Malonyl-[acyl-carrier protein] -> Acetoacetyl-ACP + CO2 + CoA | cytosol | 2.3.1.180 | fabH | -
MACPD: Malonyl-ACP decarboxylase | H+ + Malonyl-[acyl-carrier protein] -> Acetyl-ACP + CO2 | cytosol | 2.3.1, 4.1.1.87 | fabB | -
ACOAD8f: acyl-CoA dehydrogenase (octadecanoyl-CoA) | FAD + Stearoyl-CoA (n-C18:0CoA) -> FADH2 + trans-Octadec-2-enoyl-CoA | cytosol | - | fadE | -
CTECOAI8: 3-cis-2-trans-enoyl-CoA isomerase | Octadecenoyl-CoA (n-C18:1CoA) <-> trans-Octadec-2-enoyl-CoA | cytosol | 5.3.3.8 | fadB | -
ECOAH8: 3-hydroxyacyl-CoA dehydratase (3-hydroxyoctadecanoyl-CoA) | (S)-3-Hydroxyoctadecanoyl-CoA <-> H2O + trans-Octadec-2-enoyl-CoA | cytosol | 4.2.1.134, 4.2.1.17 | fadB or fadJ | -
HACD8: 3-hydroxyacyl-CoA dehydrogenase (3-oxooctadecanoyl-CoA), peroxisomal | 3-Oxooctadecanoyl-CoA + H+ + NADH <-> (S)-3-Hydroxyoctadecanoyl-CoA + NAD+ | cytosol | 1.1.1.35 | fadB or fadJ | -